AGORA2 Escherichia coli M718: Drug metabolism
Organism: Escherichia coli M718
185 reactions and 4 genes.

reaction | equation | compartment | EC | gene rule | PMID
1-hydroxy S-ibuprofen beta-glucuronidase | 1-hydroxy S-ibuprofen-glucuronide + H2O => 1-hydroxy S-ibuprofen + D-glucuronate + H+ | cytosol | - | 656419.3.2324_56.peg | -
1-OH-midazolam-glucuronide beta-glucuronidase | 1-OH-midazolam-glucuronide + H2O => 1-OH-midazolam + D-glucuronate | cytosol | - | 656419.3.2324_56.peg | -
2-hydroxy-atorvastatin-acyl-glucuronide beta-glucuronidase | 2-hydroxy-atorvastatin-acyl-glucuronide + H2O => 2-hydroxy-atorvastatin-acid / ortho-hydroxy-atorvastatin acid + D-glucuronate + H+ | cytosol | - | 656419.3.2324_56.peg | -
2-hydroxy-atorvastatin-lactone-glucuronide beta-glucuronidase | 2-hydroxy-atorvastatin-lactone-glucuronide + H2O => 2-hydroxy-atorvastatin-lactone / ortho-hydroxy-atorvastatin lactone + D-glucuronate | cytosol | - | 656419.3.2324_56.peg | -
2-hydroxy-S-ibuprofen beta-glucuronidase | 2-hydroxy S-ibuprofen-glucuronide + H2O => 2-hydroxy-S-ibuprofen + D-glucuronate + H+ | cytosol | - | 656419.3.2324_56.peg | -
2-Hydroxy Carbamazepine Glucuronide beta-glucuronidase | 2-Hydroxy Carbamazepine Glucuronide + H2O => 2-Hydroxycarbamazepine + D-glucuronate | cytosol | - | 656419.3.2324_56.peg | -
2-Hydroxymetronidazole Glucuronide beta-glucuronidase | 2-Hydroxymetronidazole Glucuronide + H2O => 2-Hydroxymetronidazole + D-glucuronate | cytosol | - | 656419.3.2324_56.peg | -
3-hydroxy S-ibuprofen beta-glucuronidase | 3-hydroxy S-ibuprofen-glucuronide + H2O => 3-hydroxy S-ibuprofen + D-glucuronate + H+ | cytosol | - | 656419.3.2324_56.peg | -
3-Hydroxy Carbamazepine Glucuronide beta-glucuronidase | 3-Hydroxy Carbamazepine Glucuronide + H2O => 3-Hydroxycarbamazepine + D-glucuronate | cytosol | - | 656419.3.2324_56.peg | -
3-Hydroxydesloratadine Glucuronide beta-glucuronidase | 3-Hydroxydesloratadine Glucuronide + H2O => 3-Hydroxydesloratadine + D-glucuronate | cytosol | - | 656419.3.2324_56.peg | -
3-Hydroxy N-Desethylamiodarone Glucuronide (3-Hydroxy_MDEA_Glc) (M15) beta-glucuronidase | 3-Hydroxy N-Desethylamiodarone Glucuronide (3-Hydroxy_MDEA_Glc) (M15) + H2O => 3-Hydroxy N-Desethylamiodarone (3-Hydroxy_MDEA) (M8) + D-glucuronate | cytosol | - | 656419.3.2324_56.peg | -
3-Hydroxymorphinan O-Glucuronide beta-glucuronidase | 3-Hydroxymorphinan O-Glucuronide + H2O => 3-Hydroxymorphinan + D-glucuronate | cytosol | - | 656419.3.2324_56.peg | -
4-Dehydroxytempol 1-O-Glucuronide beta-glucuronidase | 4-Dehydroxytempol 1-O-Glucuronide + H2O => 4-Dehydroxytempol + D-glucuronate + H+ | cytosol | - | 656419.3.2324_56.peg | -
4-OH-midazolam-glucuronide beta-glucuronidase | 4-OH-midazolam-glucuronide + H2O => 4-OH-midazolam + D-glucuronate | cytosol | - | 656419.3.2324_56.peg | -
4-Hydroxydiclofenac Glucuronide beta-glucuronidase | 4-Hydroxydiclofenac Glucuronide + H2O => 4-Hydroxydiclofenac + D-glucuronate + H+ | cytosol | - | 656419.3.2324_56.peg | -
4-Hydroxybenzyl Ketoprofen Glucuronide beta-glucuronidase | 4-Hydroxybenzyl Ketoprofen Glucuronide + H2O => 4-Hydroxybenzyl Ketoprofen + D-glucuronate + H+ | cytosol | - | 656419.3.2324_56.peg | -
4-Hydroxy Levamisole Glucuronide beta-glucuronidase | 4-Hydroxy Levamisole Glucuronide + H2O => 4-Hydroxy Levamisole (M1) + D-glucuronate | cytosol | - | 656419.3.2324_56.peg | -
4-Hydroxymethamphetamine Glucuronide beta-glucuronidase | 4-Hydroxymethamphetamine Glucuronide + H2O => 4-Hydroxymethamphetamine + D-glucuronate + H+ | cytosol | - | 656419.3.2324_56.peg | -
4-Hydroxypropranolol Glucuronide beta-glucuronidase | 4-Hydroxypropranolol Glucuronide + H2O => 4-Hydroxypropanolol + D-glucuronate | cytosol | - | 656419.3.2324_56.peg | -
4-Hydroxy Triazolam Glucuronide beta-glucuronidase | 4-Hydroxy Triazolam Glucuronide + H2O => 4-Hydroxytriazolam + D-glucuronate | cytosol | - | 656419.3.2324_56.peg | -
4-Hydroxyvoriconazole Glucuronide beta-glucuronidase | 4-Hydroxyvoriconazole Glucuronide + H2O => 4-Hydroxyvoriconazole + D-glucuronate + H+ | cytosol | - | 656419.3.2324_56.peg | -
Dihydrouracil Dehydrogenase (NADP) (5,6-dihydro-fluorouracil) | 5,6-Dihydro-5-fluorouracil + NADP+ <=> 5-Fluorouracil + H+ + NADPH | cytosol | - | 656419.3.2901_36.peg | -
5-hydroxy-fluvastatin-glucuronide beta-glucuronidase | 5-hydroxy-fluvastatin-glucuronide + H2O => 5-hydroxy-fluvastatin + D-glucuronate | cytosol | - | 656419.3.2324_56.peg | -
5-Hydroxy-Sulfapyridine-O-Glucuronide beta-glucuronidase | 5-Hydroxy-Sulfapyridine-O-Glucuronide + H2O => 5-Hydroxy-Sulfapyridine + D-glucuronate + H+ | cytosol | - | 656419.3.2324_56.peg | -
6-beta-OH-gliclazide-glucuronide beta-glucuronidase | 6-beta-OH-gliclazide-glucuronide + H2O => 6-beta-OH-gliclazide + D-glucuronate | cytosol | - | 656419.3.2324_56.peg | -
6-hydroxy-fluvastatin-glucuronide beta-glucuronidase | 6-hydroxy-fluvastatin-glucuronide + H2O => 6-hydroxy-fluvastatin + D-glucuronate | cytosol | - | 656419.3.2324_56.peg | -
7-beta-OH-gliclazide beta-glucuronidase | 7-beta-OH-gliclazide-glucuronide + H2O => 7-beta-OH-gliclazide + D-glucuronate | cytosol | - | 656419.3.2324_56.peg | -
7-hydroxy-Efavirenz Glucuronide beta-glucuronidase | 7-hydroxy-Efavirenz Glucuronide + H2O => 7-hydroxy-Efavirenz + D-glucuronate + H+ | cytosol | - | 656419.3.2324_56.peg | -
8 14-Dihydroxyefavirenz Glucuronide beta-glucuronidase | 8,14-Dihydroxyefavirenz Glucuronide + H2O => 8,14-Dihydroxyefavirenz + D-glucuronate + H+ | cytosol | - | 656419.3.2324_56.peg | -
8-hydroxy-Efavirenz Glucuronide beta-glucuronidase | 8-hydroxy-Efavirenz Glucuronide + H2O => 8-hydroxy-Efavirenz + D-glucuronate + H+ | cytosol | - | 656419.3.2324_56.peg | -
5-aminosalicylic acid acetylation | 5-Aminosalicylic Acid (Mesalamine) + Acetyl-CoA => N-Acetyl-5-Aminosalicylic Acid + CoA | cytosol | - | 656419.3.2133_48.peg | -
Acetaminophen glucuronide beta-glucuronidase | Acetaminophen glucuronide + H2O => acetaminophen/ paracetamol + D-glucuronate | cytosol | - | 656419.3.2324_56.peg | -
Acetaminophen Glucuronide beta-glucuronidase | Acetaminophen Glucuronide + H2O => acetaminophen/ paracetamol + D-glucuronate | cytosol | - | 656419.3.2324_56.peg | -
Acetyl 4-Aminobenzoylglycine Glucuronide beta-glucuronidase | Acetyl 4-Aminobenzoylglycine Glucuronide + H2O => Acetyl 4-Aminobenzoylglycine + D-glucuronate | cytosol | - | 656419.3.2324_56.peg | -
Glycerone Phosphate Phosphohydrolase (Fostamatinib), periplasmatic | O2 [periplasm] + R788 (Fostamatinib) [periplasm] => CO2 [periplasm] + H+ [cytosol] + phosphate [cytosol] + R406 [periplasm] | several | - | - | -
4-Hydroxyalprazolam Glucuronide beta-glucuronidase | 4-Hydroxyalprazolam Glucuronide + H2O => 4-Hydroxyalprazolam + D-glucuronate | cytosol | - | 656419.3.2324_56.peg | -
Alpha-Hydroxyalprazolam Glucuronide beta-glucuronidase | Alpha-Hydroxyalprazolam Glucuronide + H2O => Alpha-Hydroxyalprazolam + D-glucuronate | cytosol | - | 656419.3.2324_56.peg | -
Desmethylalfentanil Glucuronide (AM14 Glucuronide) beta-glucuronidase | Desmethylalfentanil Glucuronide (AM14 Glucuronide) + H2O => Desmethylalfentanil (AM14) + D-glucuronate + H+ | cytosol | - | 656419.3.2324_56.peg | -
AM1c-glucuronide (cyclosporine) beta-glucuronidase | AM1c-glucuronide (cyclosporine) + H2O => AM1c (cyclosporine) + D-glucuronate | cytosol | - | 656419.3.2324_56.peg | -
N-(4-Hydroxyphenyl)Propanamide Glucuronide (AM5 Glucuronide) beta-glucuronidase | N-(4-Hydroxyphenyl)Propanamide Glucuronide (AM5 Glucuronide) + H2O => N-(4-Hydroxyphenyl)Propanamide (AM5) + D-glucuronate + H+ | cytosol | - | 656419.3.2324_56.peg | -
Desmethylnoralfentanil Glucuronide (AM6 Glucuronide) beta-glucuronidase | Desmethylnoralfentanil Glucuronide (AM6 Glucuronide) + H2O => Desmethylnoralfentanil (AM6) + D-glucuronate + H+ | cytosol | - | 656419.3.2324_56.peg | -
Carboxylamiodarone Glucuronide (M19) beta-glucuronidase | Carboxylamiodarone Glucuronide (M19) + H2O => Carboxylamiodarone (M12) + D-glucuronate + H+ | cytosol | - | 656419.3.2324_56.peg | -
Amiodarone Glucuronide (M16) beta-glucuronidase | Amiodarone Glucuronide (M16) + H2O => Amiodarone + D-glucuronate + H+ | cytosol | - | 656419.3.2324_56.peg | -
Amantadine M6 Glucuronide beta-glucuronidase | Amantadine M6 Glucuronide + H2O => Oxidation Product Of M3 M6 + D-glucuronate | cytosol | - | 656419.3.2324_56.peg | -
4-Aminobenzoylglycine Glucuronide beta-glucuronidase | 4-Aminobenzoylglycine Glucuronide + H2O => 4-Aminobenzoylglycine + D-glucuronate | cytosol | - | 656419.3.2324_56.peg | -
atorvastatin-acyl-glucuronide / G2 beta-glucuronidase | atorvastatin-acyl-glucuronide / G2 => atorvastatin-lactone + D-glucuronate | cytosol | - | 656419.3.2324_56.peg | -
atorvastatin-ether-glucuronide -G1 beta-glucuronidase | atorvastatin-ether-glucuronide -G1 + 2 H2O => atorvastatin-acid + 2 D-glucuronate | cytosol | - | 656419.3.2324_56.peg | -
atorvastatin-lactone-ether-glucuronide / G3 beta-glucuronidase | atorvastatin-lactone-ether-glucuronide / G3 + H2O => atorvastatin-lactone + D-glucuronate | cytosol | - | 656419.3.2324_56.peg | -
Bis-(P-Hydroxy-Phenyl)-Pyridyl-2-Methane Glucuronide beta-glucuronidase | Bis-(P-Hydroxy-Phenyl)-Pyridyl-2-Methane Glucuronide + H2O => (Bis-(P-Hydroxyphenyl)-Pyridyl-2-Methane + D-glucuronate + H+ | cytosol | - | 656419.3.2324_56.peg | -
BILR M10 beta-glucuronidase | BILR M10 + H2O => BILR 355 + D-glucuronate + H+ | cytosol | - | 656419.3.2324_56.peg | -
BILR M12 beta-glucuronidase | BILR M12 + H2O => BILR M7 + D-glucuronate + H+ | cytosol | - | 656419.3.2324_56.peg | -
BILR M15 beta-glucuronidase | BILR M15 + H2O => BILR M14 + D-glucuronate + H+ | cytosol | - | 656419.3.2324_56.peg | -
BILR M16 beta-glucuronidase | BILR M16 + H2O => BILR 355 + D-glucuronate + H+ | cytosol | - | 656419.3.2324_56.peg | -
Bosentan Glucuronide beta-glucuronidase | Bosentan Glucuronide + H2O => Bosentan + D-glucuronate + H+ | cytosol | - | 656419.3.2324_56.peg | -
Benzoic Acid Glucuronide beta-glucuronidase | Benzoic Acid Glucuronide + H2O => benzoate + D-glucuronate + H+ | cytosol | - | 656419.3.2324_56.peg | -
Chloramphenicol Microbiota nitroreduction, periplasmatic | Chloramphenicol [periplasm] + H+ [cytosol] + NADPH [cytosol] <=> H2O [cytosol] + NADP+ [cytosol] + Nitrosochloramphenicol [periplasm] | several | - | - | -
S-carboxy ibuprofen beta-glucuronidase | S-carboxy ibuprofen glucuronide + H2O => S-carboxy ibuprofen + D-glucuronate + H+ | cytosol | - | 656419.3.2324_56.peg | -
Carbamazepine Glucuronide beta-glucuronidase | Carbamazepine Glucuronide + H2O => Carbamazepine + D-glucuronate | cytosol | - | 656419.3.2324_56.peg | -
Cytochrome Cbb3 oxidase (Ubiquinol), periplasmatic | 4 H+ [cytosol] + 0.5 O2 [cytosol] + Ubiquinol-8 [cytosol] => H2O [cytosol] + 4 H+ [periplasm] + Ubiquinone-8 [cytosol] | several | - | - | -
CD6168 Glucuronide beta-glucuronidase | CD6168 Glucuronide + H2O => CD6168 + D-glucuronate + 2 H+ | cytosol | - | 656419.3.2324_56.peg | -
Chloramphenicol 3-Glucuronide beta-glucuronidase | Chloramphenicol 3-Glucuronide + H2O => Chloramphenicol + D-glucuronate | cytosol | - | 656419.3.2324_56.peg | -
Carboxycelecoxib Glucuronide beta-glucuronidase | Carboxycelecoxib Glucuronide + H2O => Carboxycelecoxib + D-glucuronate + H+ | cytosol | - | 656419.3.2324_56.peg | -
Celecoxib Glucuronide beta-glucuronidase | Celecoxib Glucuronide + H2O => Celecoxib + D-glucuronate | cytosol | - | 656419.3.2324_56.peg | -
Clopidogrel Acyl-Beta-D-Glucuronide beta-glucuronidase | Clopidogrel Acyl-Beta-D-Glucuronide + H2O => Clopidogrel Carboxylic Acid + D-glucuronate | cytosol | - | 656419.3.2324_56.peg | -
cerivastatin-M1-glucuronide beta-glucuronidase | cerivastatin-M1-glucuronide + H2O => cerivastatin-M1 + D-glucuronate | cytosol | - | 656419.3.2324_56.peg | -
cerivastatin-M23-glucuronide beta-glucuronidase | cerivastatin-M23-glucuronide + H2O => cerivastatin-M23 + D-glucuronate | cytosol | - | 656419.3.2324_56.peg | -
Clonazepam Microbiota nitroreduction, periplasmatic | Clonazepam [periplasm] + 3 H+ [cytosol] + 3 NADPH [cytosol] <=> 7-Aminoclonazepam [periplasm] + 2 H2O [cytosol] + 3 NADP+ [cytosol] | several | - | - | -
Deaminated Amiodarone Glucuronide (M14) beta-glucuronidase | Deaminated Amiodarone Glucuronide (M14) + H2O => Deaminated Amiodarone (M5) + D-glucuronate | cytosol | - | 656419.3.2324_56.peg | -
Diclofenac Acyl Glucuronide beta-glucuronidase | Diclofenac Acyl Glucuronide + H2O => Diclofenac + D-glucuronate + H+ | cytosol | - | 656419.3.2324_56.peg | -
Di-N-Desethylamiodarone Glucuronide Conjugate (DDEA_Glc) beta-glucuronidase | Di-N-Desethylamiodarone Glucuronide Conjugate (DDEA_Glc) + H2O => Di-N-Desethylamiodarone (DDEA) + D-glucuronate | cytosol | - | 656419.3.2324_56.peg | -
Desmethylastemozole Glucuronide beta-glucuronidase | Desmethylastemozole Glucuronide + H2O => Desmethylastemizole + D-glucuronate | cytosol | - | 656419.3.2324_56.peg | -
Digoxin 16-Glucuronide beta-glucuronidase | Digoxin 16-Glucuronide + H2O => Digoxin + D-glucuronate + H+ | cytosol | - | 656419.3.2324_56.peg | -
Deleobuvir Glucuronide beta-glucuronidase | Deleobuvir Glucuronide + H2O => Deleobuvir + D-glucuronate + 2 H+ | cytosol | - | 656419.3.2324_56.peg | -
Donepezil Metabolite M11 beta-glucuronidase | Donepezil Metabolite M11 + H2O => 6-O-Desmethyldonepezil + D-glucuronate | cytosol | - | 656419.3.2324_56.peg | -
Donepezil Metabolite M12 beta-glucuronidase | Donepezil Metabolite M12 + H2O => 5-O-Desmethyl Donepezil + D-glucuronate | cytosol | - | 656419.3.2324_56.peg | -
Donepezil Metabolite M13 beta-glucuronidase | Donepezil Metabolite M13 + H2O => Donepezil Metabolite M9 + D-glucuronate | cytosol | - | 656419.3.2324_56.peg | -
Donepezil Metabolite M14 beta-glucuronidase | Donepezil Metabolite M14 + H2O => Donepezil Metabolite M9 + D-glucuronate | cytosol | - | 656419.3.2324_56.peg | -
Etravarine Dihydroxylated Glucuronide beta-glucuronidase | Etravarine Dihydroxylated Glucuronide + H2O => Etravarine Dihydroxylated (M4, M5, M6) + D-glucuronate + H+ | cytosol | - | 656419.3.2324_56.peg | -
Dihydroxyvoriconazole Glucuronide beta-glucuronidase | Dihydroxyvoriconazole Glucuronide + H2O => Dihydroxyvoriconazole + D-glucuronate + H+ | cytosol | - | 656419.3.2324_56.peg | -
Dextrorphan O-Glucuronide beta-glucuronidase | Dextrorphan O-Glucuronide + H2O => Dextrorphan + D-glucuronate + H+ | cytosol | - | 656419.3.2324_56.peg | -
Efavirenz Glucuronide beta-glucuronidase | Efavirenz Glucuronide + H2O => Efavirenz + D-glucuronate + H+ | cytosol | - | 656419.3.2324_56.peg | -
Eltrombopag Glucuronide (M2) beta-glucuronidase | Eltrombopag Glucuronide (M2) + H2O => Eltrombopag + D-glucuronate + H+ | cytosol | - | 656419.3.2324_56.peg | -
Eltrombopag M4 (Glucuronide Conjugate) beta-glucuronidase | Eltrombopag M4 (Glucuronide Conjugate) + H2O => D-glucuronate + H+ + Sb_Y (Intermediate Of M4) | cytosol | - | 656419.3.2324_56.peg | -
Estradiol-17-glucuronide beta-glucuronidase | 17beta-estradiol 3-glucosiduronic acid + H2O => Estradiol c + D-glucuronate + H+ | cytosol | - | 656419.3.2324_56.peg | -
Estriol-16-glucuronide beta-glucuronidase | 16-Glucuronide-estriol + H2O => Estriol c + D-glucuronate + H+ | cytosol | - | 656419.3.2324_56.peg | -
Estrone-3-glucuronide beta-glucuronidase | estrone 3-glucosiduronic acid + H2O => Estrone cytosol + D-glucuronate + H+ | cytosol | - | 656419.3.2324_56.peg | -
Ezetimibe Glucuronide beta-glucuronidase | Ezetimibe Glucuronide + H2O => Ezetimibe + D-glucuronate | cytosol | - | 656419.3.2324_56.peg | -
Cytosine Deaminase (5-Fluorocytosine) | 5-Fluorocytosine + H2O + H+ => 5-Fluorouracil + Ammonium | cytosol | - | 656419.3.531.peg | -
Cytosine Deaminase (5-Fluorocytosine), periplasmatic | 5-Fluorocytosine + H2O + H+ => 5-Fluorouracil + Ammonium | periplasm | - | - | -
fluvstatin-glucuronide beta-glucuronidase | fluvstatin-glucuronide + H2O => fluvastatin + D-glucuronate | cytosol | - | 656419.3.2324_56.peg | -
des-isopropyl-dihydro-fluvastatin-tetranor-glucuronide beta-glucuronidase | des-isopropyl-dihydro-fluvastatin-tetranor-glucuronide + H2O => des-isopropyl-dihydro-fluvastatin-tetranor + D-glucuronate | cytosol | - | 656419.3.2324_56.peg | -
Galantamine Glucuronide beta-glucuronidase | Galantamine Glucuronide + H2O => D-glucuronate + Galantamine | cytosol | - | 656419.3.2324_56.peg | -
Gemfibrozil 1-O-Beta-Glucuronide beta-glucuronidase | Gemfibrozil 1-O-Beta-Glucuronide + H2O => D-glucuronate + Gemfibrozil + H+ | cytosol | - | 656419.3.2324_56.peg | -
M3 Glucuronide beta-glucuronidase | M3 Glucuronide + H2O => D-glucuronate + Gemfibrozil M3 (Benzoic Acid Metabolite) + H+ | cytosol | - | 656419.3.2324_56.peg | -
M2 Glucuronide beta-glucuronidase | M2 Glucuronide + H2O => D-glucuronate + Gemfibrozil M2 (Benzyl Alcohol Metabolite) + H+ | cytosol | - | 656419.3.2324_56.peg | -
M1 Glucuronide beta-glucuronidase | M1 Glucuronide + H2O => D-glucuronate + Gemfibrozil M1 (4-Ring Hydroxylated Metabolite) + H+ | cytosol | - | 656419.3.2324_56.peg | -
glucuronide-thiomethyl-acetaminophen conjugate beta-glucuronidase | glucuronide-thiomethyl-acetaminophen conjugate + H2O => D-glucuronate + thiomethyl-conjugate-acetaminophen | cytosol | - | 656419.3.2324_56.peg | -
H+/K+ Gastric/Non-Gastric P-ATPase And ABC ATPase, periplasmatic | ATP [cytosol] + H2O [cytosol] + potassium [periplasm] => ADP [cytosol] + H+ [periplasm] + potassium [cytosol] + phosphate [cytosol] | several | 3.6.3.10, 3.6.3.12 | - | -
Hesperetin 3 7-Diglucuronide beta-glucuronidase | H2O + Hesperetin 3,7-Diglucuronide => D-glucuronate + Hesperetin 7-O-Glucuronide (Aglycone Of Hesperidin) | cytosol | - | 656419.3.2324_56.peg | -
Hesperetin 7-O-Glucuronide (Aglycone Of Hesperidin) beta-glucuronidase | H2O + Hesperetin 7-O-Glucuronide (Aglycone Of Hesperidin) => D-glucuronate + Hesperetin | cytosol | - | 656419.3.2324_56.peg | -
Hesperetin 3 7-Diglucuronide beta-glucuronidase | H2O + Hesperetin 3,7-Diglucuronide => D-glucuronate + Hesperetin 3-O-Glucuronide (Aglycone Of Hesperidin) | cytosol | - | 656419.3.2324_56.peg | -
Hesperetin 3-O-Glucuronide (Aglycone Of Hesperidin) beta-glucuronidase | H2O + Hesperetin 3-O-Glucuronide (Aglycone Of Hesperidin) => D-glucuronate + Hesperetin | cytosol | - | 656419.3.2324_56.peg | -
Hesperetin 3-O-Glucuronide 7-Sulfate beta-glucuronidase | H2O + Hesperetin 3-O-Glucuronide 7-Sulfate => D-glucuronate + H+ + Hesperetin 7-O-Sulfate | cytosol | - | 656419.3.2324_56.peg | -
Hesperetin 7-O-Glucuronide 3-Sulfate beta-glucuronidase | H2O + Hesperetin 7-O-Glucuronide 3-Sulfate => D-glucuronate + H+ + Hesperetin 3-O-Sulfate | cytosol | - | 656419.3.2324_56.peg | -
ibuprofen acyl glucuronide beta-glucuronidase | H2O + ibuprofen acyl glucuronide => D-glucuronate + H+ + ibuprofen-S | cytosol | - | 656419.3.2324_56.peg | -
Indomethacin Glucuronide beta-glucuronidase | H2O + Indomethacin Glucuronide => D-glucuronate + H+ + Indomethacin | cytosol | - | 656419.3.2324_56.peg | -
Indanyl Glucuronide M1 beta-glucuronidase | H2O + Indanyl Glucuronide M1 => D-glucuronate + H+ + Indinavir | cytosol | - | 656419.3.2324_56.peg | -
5-aminosalicylic acid acetylation | Acetyl-CoA + Isoniazid <=> N-Acetylisoniazid + CoA | cytosol | - | 656419.3.2133_48.peg | -
Isosorbide 5-Mononitrate 2-Beta-D-Glucuronide beta-glucuronidase | H2O + Isosorbide 5-Mononitrate 2-Beta-D-Glucuronide => D-glucuronate + Isosorbide 5-Mononitrate | cytosol | - | 656419.3.2324_56.peg | -
Ketoprofen Glucuronide beta-glucuronidase | H2O + Ketoprofen Glucuronide => D-glucuronate + H+ + Ketoprofen (2-(3-Benzoylphenyl)Propionic Acid) | cytosol | - | 656419.3.2324_56.peg | -
Losartan-N1-glucuronide beta-glucuronidase | H2O + Losartan-N1-glucuronide => D-glucuronate + H+ + Losartan | cytosol | - | 656419.3.2324_56.peg | -
Losartan-M4 (glucuronide derivative) beta-glucuronidase | H2O + Losartan-M4 (glucuronide derivative) => D-glucuronate + H+ + Losartan-E3174/ losartan-M6 | cytosol | - | 656419.3.2324_56.peg | -
Losartan-N2-glucuronide / Losartan-M7 beta-glucuronidase | H2O + Losartan-N2-glucuronide / Losartan-M7 => D-glucuronate + H+ + Losartan | cytosol | - | 656419.3.2324_56.peg | -
Midazolam-glucuronide beta-glucuronidase | H2O + Midazolam-Glucuronide => D-glucuronate + H+ + Midazolam | cytosol | - | 656419.3.2324_56.peg | -
Midazolam Glucuronide beta-glucuronidase | H2O + Midazolam Glucuronide => D-glucuronate + Midazolam | cytosol | - | 656419.3.2324_56.peg | -
Misonidazole Glucuronide beta-glucuronidase | H2O + Misonidazole Glucuronide => D-glucuronate + Misonidazole | cytosol | - | 656419.3.2324_56.peg | -
Morphine 3-Glucuronide beta-glucuronidase | H2O + Morphine 3-Glucuronide => D-glucuronate + H+ + Morphine | cytosol | - | 656419.3.2324_56.peg | -
Morphine 6-Glucuronide beta-glucuronidase | H2O + Morphine 6-Glucuronide => D-glucuronate + H+ + Morphine | cytosol | - | 656419.3.2324_56.peg | -
Metronidazole Beta-D-Glucuronide beta-glucuronidase | H2O + Metronidazole Beta-D-Glucuronide => D-glucuronate + Metronidazole | cytosol | - | 656419.3.2324_56.peg | -
Nisoldipine (M5) Glucuronide beta-glucuronidase | H2O + Nisoldipine (M5) Glucuronide => D-glucuronate + H+ + Nisoldipine (M5) | cytosol | - | 656419.3.2324_56.peg | -
Norverapamil Glucuronide beta-glucuronidase | H2O + H+ + Norverapamil Glucuronide => D-glucuronate + Norverapamil | cytosol | - | 656419.3.2324_56.peg | -
beta-glucuronidase reaction product export Norverapamil, periplasmatic | Norverapamil [cytosol] => Norverapamil [periplasm] | several | - | - | -
Nitrazepam Microbiota nitroreduction, periplasmatic | 3 H+ [periplasm] + 3 NADPH [cytosol] + Nitrazepam, Benzalin, Neozepam [periplasm] <=> 7-Amino Nitrozepam [periplasm] + 2 H2O [periplasm] + 3 NADP+ [cytosol] | several | - | - | -
N-Hydroxylated Phenacetin Glucuronide beta-glucuronidase | N-Hydroxylated Phenacetin Glucuronide + H2O => N-Hydroxylated Phenacetin + D-glucuronate | cytosol | - | 656419.3.2324_56.peg | -
O-Desmethylepigalantamine Glucuronide beta-glucuronidase | H2O + O-Desmethylepigalantamine Glucuronide => D-glucuronate + O-Desmethylepigalantamine | cytosol | - | 656419.3.2324_56.peg | -
O-Desmethylgalantamine Glucuronide beta-glucuronidase | H2O + O-Desmethylgalantamine Glucuronide => D-glucuronate + O-Desmethylgalantamine | cytosol | - | 656419.3.2324_56.peg | -
Etravarine Monohydroxylated Glucuronide (M7) beta-glucuronidase | H2O + Etravarine Monohydroxylated Glucuronide (M7) => D-glucuronate + H+ + Etravarine Monohydroxylated (M1, M2, M3) | cytosol | - | 656419.3.2324_56.peg | -
Phenobarbital O-Glucuronide beta-glucuronidase | H2O + Phenobarbital O-Glucuronide => D-glucuronate + P-Hydroxyphenobarbital | cytosol | - | 656419.3.2324_56.peg | -
3-(3-Hydroxyphenyl)Propionate Glucuronide beta-glucuronidase | H2O + 3-(3-Hydroxyphenyl)Propionate Glucuronide => D-glucuronate + p-hydroxyphenylpropionic acid | cytosol | - | 656419.3.2324_56.peg | -
Phenacetin Glucuronide beta-glucuronidase | H2O + Phenacetin Glucuronide => N-Hydroxylated Phenacetin + D-glucuronate | cytosol | - | 656419.3.2324_56.peg | -
Probenecid Acyl Beta-D-Glucuronide beta-glucuronidase | H2O + Probenecid Acyl Beta-D-Glucuronide => D-glucuronate + H+ + Probenecid | cytosol | - | 656419.3.2324_56.peg | -
Prontosil Glucuronide beta-glucuronidase | H2O + Prontosil Glucuronide => D-glucuronate + Prontosil | cytosol | - | 656419.3.2324_56.peg | -
Propranolol Glucuronide beta-glucuronidase | H2O + Propranolol Glucuronide => D-glucuronate + Propranolol | cytosol | - | 656419.3.2324_56.peg | -
Paroxetine Mii Glucuronide beta-glucuronidase | H2O + Paroxetine Mii Glucuronide => D-glucuronate + H+ + Paroxetine Mii | cytosol | - | 656419.3.2324_56.peg | -
Paroxetine Mi Glucuronide beta-glucuronidase | H2O + Paroxetine Mi Glucuronide => D-glucuronate + H+ + Paroxetine Mi | cytosol | - | 656419.3.2324_56.peg | -
pitavastatin-glucuronide beta-glucuronidase | 2 H2O + pitavastatin-glucuronide => 2 D-glucuronate + 2 H+ + pitavastatin | cytosol | - | 656419.3.2324_56.peg | -
pravastatin glucuronide beta-glucuronidase | H2O + pravastatin glucuronide => D-glucuronate + pravastatin | cytosol | - | 656419.3.2324_56.peg | -
Lactam N-Glucuronide Of R406 beta-glucuronidase | H2O + Lactam N-Glucuronide Of R406 => D-glucuronate + H+ + R406 | cytosol | - | 656419.3.2324_56.peg | -
Glucuronide R529 beta-glucuronidase | H2O + Glucuronide R529 => D-glucuronate + H+ + R529 | cytosol | - | 656419.3.2324_56.peg | -
Regorafenib-glucuronide beta-glucuronidase | H2O + regorafenib-N-ß-glucuronide => D-glucuronate + H+ + Regorafenib | cytosol | - | 656419.3.2324_56.peg | -
Repaglinide Acyl-Beta-D-Glucuronide beta-glucuronidase | H2O + Repaglinide Acyl-Beta-D-Glucuronide => D-glucuronate + H+ + Repaglinide | cytosol | - | 656419.3.2324_56.peg | -
SKF 104557 Carbamyl Glucuronide beta-glucuronidase | H2O + SKF 104557 Carbamyl Glucuronide => CO2 + D-glucuronate + H+ + SKF 104557 (N-Despropyl Ropinirole) | cytosol | - | 656419.3.2324_56.peg | -
SKF 96990 Glucuronide beta-glucuronidase | H2O + SKF 96990 Glucuronide => D-glucuronate + SKF 96990 | cytosol | - | 656419.3.2324_56.peg | -
SKF 89124 Glucuronide beta-glucuronidase | H2O + SKF 89124 Glucuronide => D-glucuronate + Hydroxy Ropinirole | cytosol | - | 656419.3.2324_56.peg | -
rosuvastatin-glucuronide beta-glucuronidase | 2 H2O + rosuvastatin-glucuronide => 2 D-glucuronate + 2 H+ + rosuvastatin | cytosol | - | 656419.3.2324_56.peg | -
R-6-Hydroxywarfarin Glucuronate beta-glucuronidase | R-6-Hydroxywarfarin Glucuronate + H2O => R-6-Hydroxywarfarin + D-glucuronate + 2 H+ | cytosol | - | 656419.3.2324_56.peg | -
R-7-Hydroxy Warfarin Glucuronate beta-glucuronidase | R-7-Hydroxy Warfarin Glucuronate + H2O => R-7-Hydroxywarfarin + D-glucuronate + 2 H+ | cytosol | - | 656419.3.2324_56.peg | -
R-8-Hydroxywarfarin Glucuronate beta-glucuronidase | R-8-Hydroxywarfarin Glucuronate + H2O => R-8-Hydroxywarfarin + D-glucuronate + 2 H+ | cytosol | - | 656419.3.2324_56.peg | -
SCH 488128 beta-glucuronidase | H2O + SCH 488128 => Ezetimibe + D-glucuronate | cytosol | - | 656419.3.2324_56.peg | -
SCH 57871 Glucuronide beta-glucuronidase | H2O + SCH 57871 Glucuronide => D-glucuronate + SCH 57871 | cytosol | - | 656419.3.2324_56.peg | -
Selenate reductase (2-demethylmenaquinone), periplasmatic | 2-Demethylmenaquinol 8 [cytosol] + selenate [periplasm] => 2-Demethylmenaquinone 8 [cytosol] + H2O [periplasm] + selenite [periplasm] | several | - | - | -
Selenate reductase (Menaquinol), periplasmatic | Menaquinol 8 [cytosol] + selenate [periplasm] => H2O [periplasm] + Menaquinone 8 [cytosol] + selenite [periplasm] | several | - | - | -
Nw 1689 Acyl Glucuronide beta-glucuronidase | H2O + Nw 1689 Acyl Glucuronide => D-glucuronate + H+ + Nw 1689 (N-Dealkylated Safinamide) | cytosol | - | 656419.3.2324_56.peg | -
Sulfathiazole Glucuronide beta-glucuronidase | H2O + Sulfathiazole Glucuronide => D-glucuronate + Sulfathiazole | cytosol | - | 656419.3.2324_56.peg | -
simvastatin-acyl-glucuronide beta-glucuronidase | H2O + simvastatin-acyl-glucuronide => D-glucuronate + H+ + simvastatin dihydroxy acid form | cytosol | - | 656419.3.2324_56.peg | -
2-Sulfamoylacetylphenol Glucuronide beta-glucuronidase | H2O + 2-Sulfamoylacetylphenol Glucuronide => D-glucuronate + H+ + 2-Sulfamoylacetylphenol | cytosol | - | 656419.3.2324_56.peg | -
SN38 glucuronide beta-glucuronidase | H2O + SN38 glucuronide => D-glucuronate + H+ + SN-38 | cytosol | - | 656419.3.2324_56.peg | -
Sulfinpyrazone Glucuronide beta-glucuronidase | H2O + Sulfinpyrazone Glucuronide => D-glucuronate + Sulfinpyrazone | cytosol | - | 656419.3.2324_56.peg | -
Sulfinpyrazone Sulfone Glucuronide beta-glucuronidase | H2O + Sulfinpyrazone Sulfone Glucuronide => D-glucuronate + Sulfinpyrazone Sulfone | cytosol | - | 656419.3.2324_56.peg | -
Sitagliptin M3 (Ether Glucuronide Conjugate Of A Hydroxylated Derivative) beta-glucuronidase | H2O + Sitagliptin M3 (Ether Glucuronide Conjugate Of A Hydroxylated Derivative) => D-glucuronate + Sitagliptin | cytosol | - | 656419.3.2324_56.peg | -
Sitagliptin M4 (N-Carbomyl Glucuronide Conjugate) beta-glucuronidase | H2O + H+ + Sitagliptin M4 (N-Carbomyl Glucuronide Conjugate) => CO2 + D-glucuronate + Sitagliptin | cytosol | - | 656419.3.2324_56.peg | -
S-4-Hydroxywarfarin Glucuronate beta-glucuronidase | S-4-Hydroxywarfarin Glucuronate + H2O => S-4-Hydroxywarfarin + D-glucuronate + 2 H+ | cytosol | - | 656419.3.2324_56.peg | -
S-6-Hydroxywarfarin Glucuronate beta-glucuronidase | S-6-Hydroxywarfarin Glucuronate + H2O => S-6-Hydroxywarfarin + D-glucuronate + 2 H+ | cytosol | - | 656419.3.2324_56.peg | -
N-(2-Methyl-3-Chlorophenyl)-Anthranilic Acid beta-glucuronidase | H2O + N-(2-Methyl-3-Chlorophenyl)-Anthranilic Acid => D-glucuronate + H+ + Tolfenamic Acid | cytosol | - | 656419.3.2324_56.peg | -
Troglitazone Glucuronide beta-glucuronidase | H2O + Troglitazone Glucuronide => D-glucuronate + Troglitazone | cytosol | - | 656419.3.2324_56.peg | -
NAD(P) transhydrogenase, periplasmatic | 2 H+ [periplasm] + NADH [cytosol] + NADP+ [cytosol] => 2 H+ [cytosol] + NAD+ [cytosol] + NADPH [cytosol] | several | 1.6.1.1 | - | -
N-(2-Hydroxymethyl-3-Chlorophenyl)-Anthranilic Acid beta-glucuronidase | H2O + N-(2-Hydroxymethyl-3-Chlorophenyl)-Anthranilic Acid => D-glucuronate + H+ + Tolfenamic Acid 2 | cytosol | - | 656419.3.2324_56.peg | -
N-(2-Hydroxymethyl-3-Chloro-4-Hydroxyphenyl)-Anthranilic Acid beta-glucuronidase | H2O + N-(2-Hydroxymethyl-3-Chloro-4-Hydroxyphenyl)-Anthranilic Acid => D-glucuronate + H+ + Tolfenamic Acid 2A | cytosol | - | 656419.3.2324_56.peg | -
N-(2-Formyl-3-Chlorophenyl) Anthranilic Acid beta-glucuronidase | H2O + N-(2-Formyl-3-Chlorophenyl) Anthranilic Acid => D-glucuronate + H+ + Tolfenamic Acid 3 | cytosol | - | 656419.3.2324_56.peg | -
Tolfenamic Acid M4A beta-glucuronidase | H2O + Tolfenamic Acid M4A => D-glucuronate + H+ + Tolfenamic Acid 1A | cytosol | - | 656419.3.2324_56.peg | -
N-(2-Methyl-3- Chloro-4-Hydroxyphenyl)-Anthranilic Acid beta-glucuronidase | H2O + N-(2-Methyl-3- Chloro-4-Hydroxyphenyl)-Anthranilic Acid => D-glucuronate + H+ + Tolfenamic Acid 1A | cytosol | - | 656419.3.2324_56.peg | -
Tolfenamic Acid M5A beta-glucuronidase | H2O + Tolfenamic Acid M5A => D-glucuronate + Tolfenamic Acid 1B | cytosol | - | 656419.3.2324_56.peg | -
Tolfenamic Acid M5B beta-glucuronidase | H2O + Tolfenamic Acid M5B => D-glucuronate + N-(2-Methyl-3-Chloro-5-Hydroxyphenyl)-Anthranilic Acid | cytosol | - | 656419.3.2324_56.peg | -
N-(2-Methyl-3-Chloro-5-Hydroxyphenyl)-Anthranilic Acid beta-glucuronidase | H2O + N-(2-Methyl-3-Chloro-5-Hydroxyphenyl)-Anthranilic Acid => D-glucuronate + H+ + Tolfenamic Acid 1B | cytosol | - | 656419.3.2324_56.peg | -
N-(2-Carboxy-3-Chlorophenyl)-Anthranilic Acid beta-glucuronidase | H2O + N-(2-Carboxy-3-Chlorophenyl)-Anthranilic Acid => D-glucuronate + H+ + Tolfenamic Acid 4 | cytosol | - | 656419.3.2324_56.peg | -
N-(2-Methyl-3-Chloro-4-Metoxyphenyl)-Anthranilic Acid beta-glucuronidase | H2O + N-(2-Methyl-3-Chloro-4-Metoxyphenyl)-Anthranilic Acid => D-glucuronate + H+ + Tolfenamic Acid 1X | cytosol | - | 656419.3.2324_56.peg | -
Telmisartan Glucuronide beta-glucuronidase | H2O + Telmisartan Glucuronide => D-glucuronate + H+ + Telmisartan | cytosol | - | 656419.3.2324_56.peg | -
Tolcapone N-Acetyl Amino Glucuronide beta-glucuronidase | H2O + Tolcapone N-Acetyl Amino Glucuronide => D-glucuronate + Tolcapone N-Acetyl Amino Metabolite | cytosol | - | 656419.3.2324_56.peg | -
Tolcapone Amine Glucuronide beta-glucuronidase | H2O + Tolcapone Amine Glucuronide => D-glucuronate + Tolcapone Amine Derivative | cytosol | - | 656419.3.2324_56.peg | -
Tolcapone 3-Beta-D-Glucuronide beta-glucuronidase | H2O + Tolcapone 3-Beta-D-Glucuronide => D-glucuronate + Tolcapone | cytosol | - | 656419.3.2324_56.peg | -
Tempol 1-O-Glucuronide And 4-O-Glucoside beta-glucuronidase | H2O + Tempol 1-O-Glucuronide And 4-O-Glucoside => D-glucuronate + H+ + Tempol 4-O-Glucoside | cytosol | - | 656419.3.2324_56.peg | -
Tempol 4-O-Glucuronide beta-glucuronidase | H2O + Tempol 4-O-Glucuronide => D-glucuronate + H+ + Tempol Hydroxylamine | cytosol | - | 656419.3.2324_56.peg | -
thiomethyl-sulphoxide-acetaminophen-glucuronide beta-glucuronidase | H2O + thiomethyl-sulphoxide-acetaminophen-glucuronide => D-glucuronate + thiomethyl-sulphoxide-conjugate-acetaminophen | cytosol | - | 656419.3.2324_56.peg | -
Eltrombopag M3 (Glucuronide Conjugate) beta-glucuronidase | 2 S-Adenosyl-L-homocysteine + Eltrombopag M3 (Glucuronide Conjugate) + 4 H+ + 2 NADH => 2 S-Adenosyl-L-methionine + D-glucuronate + 2 NAD+ + Sb-611855 (Intermediate Of M3) | cytosol | - | 656419.3.2324_56.peg | -
glucuronide-conjugate of 3-methoxy-acetaminophen beta-glucuronidase | S-Adenosyl-L-methionine + glucuronide-conjugate of 3-methoxy-acetaminophen + H2O => 3-methoxy-acetaminophen + S-Adenosyl-L-homocysteine + D-glucuronate + H+ | cytosol | - | 656419.3.2324_56.peg | -